A KEGG organism pathway
Organism: Borreliella burgdorferi B31 (Prokaryotes > Bacteria > Spirochaetota > Borreliella)
Derived from the reference map by orthology, which does not show that the pathway is active here.

Reactions:
* Pyridoxal => Pyridoxal phosphate. ATP + Pyridoxal <=> ADP + Pyridoxal phosphate (R00174, EC 2.7.1.35). Catalysed by pyridoxine kinase: BB_0768.
* Pyridoxine => Pyridoxine phosphate. ATP + Pyridoxine <=> ADP + Pyridoxine phosphate (R01909, EC 2.7.1.35). Catalysed by pyridoxine kinase: BB_0768.
* Pyridoxamine => Pyridoxamine phosphate. ATP + Pyridoxamine <=> ADP + Pyridoxamine phosphate (R02493, EC 2.7.1.35). Catalysed by pyridoxine kinase: BB_0768.

This pathway is Vitamin B6 metabolism - Borreliella burgdorferi B31.
KEGG pathway bbu00750
Class: Metabolism > Metabolism of cofactors and vitamins
